# Triacylglycerol metabolism TG(14:0/16:0/27:0) (PW007890)

Organism: Saccharomyces cerevisiae S288C
Source: YMDB

## Reactions of these enzymes among the pathway's metabolites
1. DG(14:0/16:0/0:0) + Cytidine triphosphate => PA(14:0/16:0) + Hydrogen Ion + CDP; enzyme: CTP-dependent diacylglycerol kinase 1 (DGK1)
2. PA(14:0/16:0) + Water => DG(14:0/16:0/0:0) + Phosphate; enzyme: Phosphatidic acid phosphohydrolase 1 (PAH1)
3. DG(14:0/16:0/0:0) + water => hydron + Palmitic acid + MG(27:0/0:0/0:0); enzyme: Lipase 3 (TGL3)
4. MG(27:0/0:0/0:0) + water => Palmitic acid + hydron + Glycerol; enzyme: Monoglyceride lipase (YJU3)

## Proteins
Diacylglycerol O-acyltransferase 1 (DGA1, YOR245C, Q08650); Probable 1-acyl-sn-glycerol-3-phosphate acyltransferase (SLC1, YDL052C, P33333); Glycerol-3-phosphate O-acyltransferase 1 (GPT1, YBL011W, P32784); Glycerol-3-phosphate O-acyltransferase 2 (GPT2, YKR067W, P36148); Lysophospholipid acyltransferase (ALE1, YOR175C, Q08548); CTP-dependent diacylglycerol kinase 1 (DGK1, YOR311C, Q12382); Sterol esterase TGL1 (TGL1, YKL140W, P34163); Lipase 2 (TGL2, YDR058C, P54857); Lipase 3 (TGL3, YMR313C, P40308); Lipase 5 (TGL5, YOR081C, Q12043); Lipase 4 (TGL4, YKR089C, P36165); Monoglyceride lipase (YJU3, YKL094W, P28321); Phosphatidic acid phosphohydrolase 1 (PAH1, YMR165C, P32567); Lysophosphatidic acid:oleoyl-CoA acyltransferase 1 (LOA1, YPR139C, Q06508)

## Metabolites
Coenzyme A; CDP; Palmitic acid; Glycerol 3-phosphate; Cytidine triphosphate; Glycerol; cerotic acid; hydron; water; phosphate; DG(14:0/16:0/0:0); PA(16:0/16:1(9Z)); LPA(14:0/0:0); MG(27:0/0:0/0:0); PA(14:0/16:0); TG(14:0/16:0/27:0)